One subsystem of Pseudomonas_SEED_model (YongNie-PKU/GSMM-models), a genome-scale metabolic model of an organism or community that the file does not name: 5 reactions and 5 genes.
The model file names no subsystems; reactions are grouped by the subsystem or pathway that their identifiers have in BiGG, VMH, KEGG or MetaCyc, so a group may be only a fragment of its pathway.

reaction | equation | compartment | EC | gene rule | PMID
trans-2-Methyl-5-isopropylhexa-2,5-dienal dehydrogenase | H2O + NAD + trans-2-Methyl-5-isopropylhexa-2,5-dienal <=> NADH + 2 H+ + trans-2-Methyl-5-isopropylhexa-2,5-dienoic acid | cytosol_0 | 1.2.1.- | QKJ37330.1 or QKJ35184.1 | -
cis-2-Methyl-5-isopropylhexa-2,5-dienal dehydrogenase | H2O + NAD + cis-2-Methyl-5-isopropylhexa-2,5-dienal <=> NADH + 2 H+ + cis-2-Methyl-5-isopropylhexa-2,5-dienoic acid | cytosol_0 | 1.2.1.- | QKJ37330.1 or QKJ35184.1 | -
2-hydroxy-4-isopropenylcyclohexane-1-carboxyl-CoA hydro-lyase | H2O + Perillyl-CoA <=> 2-Hydroxy-4-isopropenylcyclohexane-1-carboxyl-CoA | cytosol_0 | 4.2.1.- | QKJ36155.1 | -
3-Isopropylbut-3-enoyl-CoA thioesterase | H2O + 3-Isopropylbut-3-enoyl-CoA <=> CoA + 2 H+ + 3-Isopropylbut-3-enoic acid | cytosol_0 | 3.1.2.- | QKJ37510.1 | -
Perillyl-alcohol:NAD+ oxidoreductase | Perillyl alcohol + NAD <=> Perillaldehyde + NADH + H+ | cytosol_0 | 1.1.1.144 | ENSB:4CKDP45VgOK3A2Z | -

Genes: QKJ37330.1, QKJ35184.1, QKJ36155.1, QKJ37510.1, ENSB:4CKDP45VgOK3A2Z

Subsystem: Limonene and pinene degradation